KBase model GCF_000203855.3: Tyrosine metabolism
Organism: Lactiplantibacillus plantarum WCFS1
3 reactions and 3 genes.
The model file names no subsystems; reactions are grouped by the subsystem or pathway that their identifiers have in BiGG, VMH, KEGG or MetaCyc, so a group may be only a fragment of its pathway.

1. rxn02885 (rxn02885_c0), EC 5.3.2.M1, 5.3.3.-
   2-Hydroxyhepta-2,4-dienedioate → 2-Oxohept-3-enedioate  (cytosol)
   Genes: lp_0931

2. 3-Hydroxyphenylacetate,NADH:oxygen oxidoreductase (3-hydroxylating) (rxn02363_c0), EC 1.14.13.3, 1.14.14.9
   NADH + O2 + H+ + 3-Hydroxyphenylacetate → H2O + NAD + Homoprotocatechuate  (cytosol)
   Genes: lp_0071 and lp_0070

3. 4-hydroxyphenylacetate,NADH:oxygen oxidoreductase (3-hydroxylating) (rxn01945_c0), EC 1.14.13.3, 1.14.14.9
   NADH + O2 + H+ + 4-Hydroxyphenylacetate → H2O + NAD + Homoprotocatechuate  (cytosol)
   Genes: lp_0071 and lp_0070